AGORA2 Salmonella enterica subsp enterica serovar Newport str SL317: Lysine metabolism
Organism: Salmonella enterica subsp enterica serovar Newport str SL317
22 reactions and 25 genes.

reaction | equation | compartment | EC | gene rule | PMID
2-oxodipate:lipoamide 2-oxidoreductase(decarboxylating and acceptor-succinylating) | 2-oxoadipate(2-) + CoA + NAD+ → CO2 + glutaryl-CoA(5-) + NADH | cytosol | - | WP_000972957.1 | -
Lysine biosynthesis AAA pathway 2/AcetylCoA to Lysine | N2-Acetyl-L-aminoadipyl-delta-phosphate + NADPH → N2-Acetyl-L-aminoadipate semialdehyde + NADP+ + phosphate | cytosol | - | SNSL317_RS18845 or WP_000799940.1 or WP_001289138.1 | -
N2-(D-1-carboxylethyl)-L-lysine:NADP+ oxidoreductase (L-lysine-forming) | H2O + Lysopine + NADP+ ⇌ H+ + L-lysine + NADPH + Pyruvate | cytosol | - | SNSL317_RS19900 or WP_000412191.1 | -
Lysine 2,3-aminomutase (EC 5.4.3.2) | L-lysine ⇌ (3S)-3,6-Diaminohexanoate | cytosol | 5.4.3.2 | SNSL317_RS26010 | -
lysine decarboxylase | H+ + L-lysine → 1,5-Diaminopentane + CO2 | cytosol | 4.1.1.18 | (WP_000978690.1 or WP_001278580.1) or SNSL317_RS24645 or SNSL317_RS15015 | -
Cadaverine aminotranferase | 1,5-Diaminopentane + 2-Oxoglutarate → L-glutamate + H2O + H+ + Piperideine | cytosol | - | - | -
5-aminopentanoate:2-oxoglutarate aminotransferase | 5-Aminopentanoate + 2-Oxoglutarate ⇌ L-glutamate + 5-Oxopentanoate | cytosol | 2.6.1.48 | - | -
succinyldiaminopimelate transaminase | 2-Oxoglutarate + N-Succinyl-LL-2,6-diaminoheptanedioate ⇌ L-glutamate + N-Succinyl-2-L-amino-6-oxoheptanedioate | cytosol | 2.6.1.17 | 454168.5.2442_8.peg | -
glutarate-semialdehyde:NAD+ oxidoreductase | H2O + NAD+ + 5-Oxopentanoate ⇌ Glutarate + 2 H+ + NADH | cytosol | 1.2.1.20 | - | -
glutaryl-CoA synthetase | ATP + CoA + Glutarate → ADP + glutaryl-CoA(5-) + phosphate | cytosol | 6.2.1.6 | - | -
Piperideine dehydrogenase | 2 H2O + NAD+ + Piperideine → 5-Aminopentanoate + H+ + NADH | cytosol | 1.5.1 | - | -
Lysine racemase | L-lysine ⇌ D-lysine | cytosol | - | SNSL317_RS21595 or SNSL317_RS28070 | -
D-2,6-Diaminohexanoic acid 5,6-aminomutase | D-lysine ⇌ 2,5-Diaminohexanoate | cytosol | - | WP_000045262.1 | -
4-hydroxy-tetrahydrodipicolinate synthase | L-Aspartate 4-semialdehyde + Pyruvate ⇌ 4-hydroxy-tetrahydrodipicolinate + H2O + H+ | cytosol | - | 454168.5.3738.peg | -
4-hydroxy-tetrahydrodipicolinate reductase | 4-hydroxy-tetrahydrodipicolinate + H+ + NADH ⇌ H2O + NAD+ + 2,3,4,5-Tetrahydrodipicolinate | cytosol | - | 454168.5.1689.peg | -
tetrahydrodipicolinate succinylase | H2O + Succinyl-CoA + 2,3,4,5-Tetrahydrodipicolinate → CoA + N-Succinyl-2-L-amino-6-oxoheptanedioate | cytosol | 2.3.1.117 | 454168.5.1526.peg | -
N-acetyl-L,L-diaminopimelate deacetylase | H2O + N6-Acetyl-LL-2,6-diaminoheptanedioate ⇌ LL-2,6-Diaminoheptanedioate + Acetate | cytosol | 3.5.1.47 | 454168.5.4472_17.peg | -
diaminopimelate epimerase | LL-2,6-Diaminoheptanedioate ⇌ meso-2,6-Diaminoheptanedioate | cytosol | 5.1.1.7 | WP_001160673.1 or SNSL317_RS28240 | -
diaminopimelate decarboxylase | meso-2,6-Diaminoheptanedioate + H+ → CO2 + L-lysine | cytosol | 4.1.1.20 | 454168.5.3017_21.peg or 454168.5.3171_21.peg | -
HMR 6975 | S-Adenosyl-L-methionine + Peptidyl-L-lysine → Protein N6-Methyl-L-Lysine + S-Adenosyl-L-homocysteine | cytosol | 2.1.1.43 | SNSL317_RS22145 | -
S-Adenosyl-L-Methionine:Cytochrome-C-L-Lysine N6-Methyltransferase | Protein N6-Methyl-L-Lysine + S-Adenosyl-L-methionine → Protein N6,N6-dimethyl-L-lysine + S-Adenosyl-L-homocysteine | cytosol | 2.1.1.43 | SNSL317_RS22145 | -
succinyl-diaminopimelate desuccinylase | H2O + N-Succinyl-LL-2,6-diaminoheptanedioate → LL-2,6-Diaminoheptanedioate + Succinate | cytosol | 3.5.1.18 | 454168.5.3744.peg | -

Genes: WP_000972957.1, 454168.5.1689.peg, 454168.5.3738.peg, SNSL317_RS18845, WP_000799940.1, WP_001289138.1, SNSL317_RS19900, WP_000412191.1, WP_000045262.1, 454168.5.4472_17.peg, 454168.5.3017_21.peg, 454168.5.3171_21.peg, WP_001160673.1, SNSL317_RS28240, SNSL317_RS22145, SNSL317_RS26010, WP_000978690.1, WP_001278580.1, SNSL317_RS24645, SNSL317_RS15015, SNSL317_RS21595, SNSL317_RS28070, 454168.5.3744.peg, 454168.5.2442_8.peg, 454168.5.1526.peg